Lactobacillus curvatus CRL 705 (Tjmoutinho/Lactobacillus): Riboflavin metabolism
Organism: Latilactobacillus curvatus CRL 705
3 reactions and 3 genes.
The model file names no subsystems; reactions are grouped by the subsystem or pathway that their identifiers have in BiGG, VMH, KEGG or MetaCyc, so a group may be only a fragment of its pathway.

1. ATP:riboflavin 5'-phosphotransferase, EC 2.7.1.26
   ATP + Riboflavin ⇌ ADP + FMN + H+  (cytosol)
   Genes: 1074451_._3_._peg_._293 and 1074451_._3_._peg_._293

2. ATP:FMN adenylyltransferase, EC 2.7.7.2
   ATP + FMN → PPi + FAD  (cytosol)
   Genes: 1074451_._3_._peg_._293 and 1074451_._3_._peg_._293

3. 2,5-Diamino-6-hydroxy-4-(5-phosphoribosylamino)-pyrimidine 2-aminohydrolase, EC 3.5.4.26
   H2O + H+ + 2,5-Diamino-6-(5'-phosphoribosylamino)-4-pyrimidineone → NH3 + 5-Amino-6--5-phosphoribosylaminouracil  (cytosol)
   Genes: 1074451_._3_._peg_._71 or 1074451_._3_._peg_._72

Genes: 1074451_._3_._peg_._293, 1074451_._3_._peg_._71, 1074451_._3_._peg_._72